One subsystem of AGORA2 Escherichia coli KTE72, a genome-scale metabolic model of Escherichia coli KTE72, version 2.01: 31 reactions and 47 genes.

1. 5-dehydro-D-gluconate reductase, EC 1.1.1.69
   5-Dehydro-D-gluconate + H+ + NADPH <=> D-gluconate + NADP+  (cytosol)
   Genes: A1UG_RS21080 or WP_000998695.1

2. Gluconate dehydratase, EC 4.2.1.39
   D-gluconate => 2-Dehydro-3-deoxy-D-gluconate + H2O  (cytosol)
   Genes: WP_001273939.1

3. gluconokinase, EC 2.7.1.12
   ATP + D-gluconate => 6-Phospho-D-gluconate + ADP + H+  (cytosol)
   Genes: (A1UG_RS21070 or WP_000108320.1 or A1UG_RS02765) or (WP_000108320.1 or A1UG_RS21070 or A1UG_RS02765)

4. 6-phosphogluconate dehydratase, EC 4.2.1.12
   6-Phospho-D-gluconate => 2-Dehydro-3-deoxy-D-gluconate 6-phosphate + H2O  (cytosol)
   Genes: 1182679.3.2002_2.peg

5. 2-dehydro-3-deoxy-phosphogluconate aldolase, EC 4.1.2.14
   2-Dehydro-3-deoxy-D-gluconate 6-phosphate => Glyceraldehyde 3-phosphate + Pyruvate  (cytosol)

6. 2-Deoxy-D-ribose-5-phosphate acetaldehyde-lyase, EC 4.1.2.4
   2-deoxy-D-ribose 5-phosphate(2-) <=> Acetaldehyde + Glyceraldehyde 3-phosphate  (cytosol)
   Genes: A1UG_RS24035

7. Transaldolase, EC 2.2.1.2
   Glyceraldehyde 3-phosphate + Sedoheptulose 7-phosphate <=> D-Erythrose 4-phosphate + D-Fructose 6-phosphate  (cytosol)
   Genes: 1182679.3.2735_41.peg or 1182679.3.60_41.peg

8. Sedoheptulose 1,7-bisphosphate D-glyceraldehyde-3-phosphate-lyase, EC 4.1.2.13
   Sedoheptulose 1,7-bisphosphate <=> Dihydroxyacetone phosphate + D-Erythrose 4-phosphate  (cytosol)
   Genes: A1UG_RS05480 or A1UG_RS10390 or WP_000440772.1

9. Transketolase, EC 2.2.1.1
   D-Erythrose 4-phosphate + D-xylulose 5-phosphate(2-) <=> D-Fructose 6-phosphate + Glyceraldehyde 3-phosphate  (cytosol)
   Genes: 1182679.3.2736_42.peg or 1182679.3.3390_42.peg or 1182679.3.4350_42.peg

10. D-xylulose-5-phosphate:thiamin diphosphate glycolaldehydetransferase
   H+ + Thiamine diphosphate + D-xylulose 5-phosphate(2-) <=> alpha,beta-Dihydroxyethyl-ThDP + Glyceraldehyde 3-phosphate  (cytosol)
   Genes: WP_000006816.1

11. Transketolase, EC 2.2.1.1
   alpha-D-Ribose 5-phosphate + D-xylulose 5-phosphate(2-) <=> Glyceraldehyde 3-phosphate + Sedoheptulose 7-phosphate  (cytosol)
   Genes: 1182679.3.2736_42.peg or 1182679.3.3390_42.peg or 1182679.3.4350_42.peg

12. ATPSedoheptulose 7-phosphate 1-phosphotransferase, EC 2.7.1.11
   ATP + Sedoheptulose 7-phosphate => ADP + H+ + Sedoheptulose 1,7-bisphosphate  (cytosol)
   Genes: A1UG_RS00310

13. Phosphogluconate Dehydrogenase, EC 1.1.1.351, 1.1.1.44
   6-Phospho-D-gluconate + NADP+ => CO2 + NADPH + D-ribulose 5-phosphate(2-)  (cytosol)
   Genes: 1182679.3.2274_18.peg

14. Ribulose 5-Phosphate 3-Epimerase, EC 5.1.3.1
   D-ribulose 5-phosphate(2-) <=> D-xylulose 5-phosphate(2-)  (cytosol)
   Genes: (WP_000816280.1 or A1UG_RS03055) or (WP_001028394.1 or A1UG_RS10675)

15. Ribose-5-Phosphate Isomerase, EC 5.3.1.6
   alpha-D-Ribose 5-phosphate <=> D-ribulose 5-phosphate(2-)  (cytosol)
   Genes: 1182679.3.4712_40.peg

16. Deoxyribokinase, EC 2.7.1.15
   ATP + 2-deoxy-D-ribose => 2-deoxy-D-ribose 5-phosphate(2-) + ADP + H+  (cytosol)
   Genes: WP_001361088.1 or WP_000196715.1 or A1UG_RS01185

17. 2-Deoxy-D-Ribose 1-Phosphate 1, 5-Phosphomutase Ec:5.4.2.7
   2-Deoxy-D-ribose 1-phosphate <=> 2-deoxy-D-ribose 5-phosphate(2-)  (cytosol)
   Genes: (WP_000090646.1 or WP_000816471.1 or A1UG_RS24025) or A1UG_RS21670

18. glucose 6-phosphate dehydrogenase
   D-Glucose 6-phosphate + NADP+ => 6-phospho-D-glucono-1,5-lactone + H+ + NADPH  (cytosol)
   Genes: A1UG_RS11985 or WP_000301727.1

19. 6-Phosphogluconolactonase, EC 3.1.1.31
   6-phospho-D-glucono-1,5-lactone + H2O => 6-Phospho-D-gluconate + H+  (cytosol)
   Genes: 1182679.3.810_32.peg

20. Glucose dehydrogenase (ubiquinone-8 as acceptor), periplasmatic
   D-glucose [periplasm] + H2O [periplasm] + Ubiquinone-8 [cytosol] => D-gluconate [periplasm] + H+ [periplasm] + Ubiquinol-8 [cytosol]

21. beta-D-Glucose:quinone 1-oxoreductase (menaquinone)
   beta D-glucose + Menaquinone 8 <=> Gluconolactone + Menaquinol 8  (cytosol)
   Genes: 1182679.3.184_17.peg

22. beta-D-Glucose:quinone 1-oxoreductase (ubiquinone), irreversible
   beta D-glucose + Ubiquinone-8 => Gluconolactone + Ubiquinol-8  (cytosol)
   Genes: 1182679.3.184_17.peg

23. ATP:Sedoheptulose 1-Phosphotransferase, EC 2.7.1.3
   Sedoheptulose + ATP <=> Sedoheptulose 1-phosphate + ADP + H+  (cytosol)
   Genes: A1UG_RS22905

24. L-idonate 5-dehydrogenase, EC 1.1.1.264
   5-Dehydro-D-gluconate + H+ + NADH <=> L-Idonate + NAD+  (cytosol)
   Genes: (WP_001197415.1 or A1UG_RS21075) or (WP_001197415.1 or A1UG_RS21075)

25. L-indonate 5-dehydrogenase (NADP), EC 1.1.1.264
   5-Dehydro-D-gluconate + H+ + NADPH => L-Idonate + NADP+  (cytosol)
   Genes: (A1UG_RS21075 or WP_001197415.1) or (A1UG_RS21075 or WP_001197415.1)

26. Phosphopentomutase, EC 5.4.2.-, 5.4.2.2, 5.4.2.7
   alpha-D-Ribose 1-phosphate <=> alpha-D-Ribose 5-phosphate  (cytosol)
   Genes: (WP_000816471.1 or WP_000090646.1 or A1UG_RS24025) or (WP_000775770.1 or A1UG_RS14185) or A1UG_RS21670

27. Phosphoribosylpyrophosphate Synthetase, EC 2.7.6.1
   ATP + alpha-D-Ribose 5-phosphate <=> AMP + H+ + 5-Phospho-alpha-D-ribose 1-diphosphate  (cytosol)
   Genes: A1UG_RS14720 or WP_001298109.1

28. Ribokinase, EC 2.7.1.15
   ATP + D-ribose => ADP + H+ + alpha-D-Ribose 5-phosphate  (cytosol)
   Genes: WP_000196715.1 or A1UG_RS01185 or WP_001361088.1

29. D-Ribulokinase, EC 2.7.1.47
   ATP + D-ribulose => ADP + H+ + D-ribulose 5-phosphate(2-)  (cytosol)
   Genes: (WP_000951865.1 or A1UG_RS23620) or (A1UG_RS10355 or WP_001195616.1)

30. L-ribulokinase (L-ribulose), EC 2.7.1.16
   ATP + L-Ribulose => ADP + H+ + L-Ribulose 5-phosphate  (cytosol)
   Genes: WP_000951865.1 or A1UG_RS23620

31. Xylulokinase, EC 2.7.1.17
   ATP + D-xylulose => ADP + H+ + D-xylulose 5-phosphate(2-)  (cytosol)
   Genes: A1UG_RS02110

Genes: A1UG_RS21080, WP_000998695.1, WP_001361088.1, WP_000196715.1, A1UG_RS01185, A1UG_RS24035, 1182679.3.2002_2.peg, A1UG_RS05480, A1UG_RS10390, WP_000440772.1, A1UG_RS11985, WP_000301727.1, WP_001273939.1, 1182679.3.2274_18.peg, A1UG_RS21070, WP_000108320.1, A1UG_RS02765, 1182679.3.184_17.peg, A1UG_RS22905, WP_001197415.1, A1UG_RS21075, A1UG_RS00310, 1182679.3.810_32.peg, WP_000816471.1, WP_000090646.1, A1UG_RS24025, WP_000775770.1, A1UG_RS14185, A1UG_RS21670, A1UG_RS14720, WP_001298109.1, WP_000951865.1, A1UG_RS23620, A1UG_RS10355, WP_001195616.1, WP_000816280.1, A1UG_RS03055, WP_001028394.1, A1UG_RS10675, 1182679.3.4712_40.peg, 1182679.3.2735_41.peg, 1182679.3.60_41.peg, WP_000006816.1, 1182679.3.2736_42.peg, 1182679.3.3390_42.peg, 1182679.3.4350_42.peg, A1UG_RS02110

Subsystem: Pentose phosphate pathway